One subsystem of CL_bin_8_pep (JianfengLiu1/Biohydrogen_GEMs_iMeta), a genome-scale metabolic model of an organism or community that the file does not name: 3 reactions and 1 gene.
The model file names no subsystems; reactions are grouped by the subsystem or pathway that their identifiers have in BiGG, VMH, KEGG or MetaCyc, so a group may be only a fragment of its pathway.

1. Fatty acid  CoA ligase  hexadecanoate, EC 6.2.1.3
   ATP + Coenzyme A + Hexadecanoate (n-C16:0) -> AMP + Palmitoyl-CoA (n-C16:0CoA) + Diphosphate  (cytosol)
   Genes: CL_bin_8_GM001249

2. Fatty acid  CoA ligase  hexadecenoate
   ATP + Coenzyme A + Hexadecenoate (n-C16:1) -> AMP + Hexadecenoyl-CoA (n-C16:1CoA) + Diphosphate  (cytosol)
   Genes: CL_bin_8_GM001249

3. Fatty acid  CoA ligase  octadecenoate
   ATP + Coenzyme A + Octadecenoate (n-C18:1) -> AMP + Octadecenoyl-CoA (n-C18:1CoA) + Diphosphate  (cytosol)
   Genes: CL_bin_8_GM001249

Subsystem: Fatty acid activation